Tropane, piperidine and pyridine alkaloid biosynthesis in Escherichia coli O157:H7 str. Sakai
Subsystem of Path2Models BMID000000141309, a genome-scale metabolic model of Escherichia coli O157:H7 str. Sakai. It holds 5 reactions and 9 genes.
The model assigns no subsystems; reactions are grouped by the KEGG pathway of their KEGG reaction, so a group may be only a fragment of its pathway. Arrows are two-way because the pipeline did not curate directions.

1. L-lysine carboxy-lyase (cadaverine-forming), EC 4.1.1.18
   H(+) + L-lysinium(1+) ⇌ CO(2) + cadaverine  (intracellular)
   Genes: ECs0188 or ECs5113 or MetaCyc_GJFA_186_MONOMER or MetaCyc_GJFA_5118_MONOMER

2. L-Phenylalanine:2-oxoglutarate aminotransferase, EC 2.6.1.1, 2.6.1.24, 2.6.1.42, 2.6.1.5, 2.6.1.57, 2.6.1.58, 2.6.1.60, 2.6.1.7, 2.6.1.9
   2-oxoglutarate + L-phenylalanine ⇌ keto-phenylpyruvate + L-glutamate  (intracellular)
   Genes: ECs5036 or ECs2822 or ECs1011 or MetaCyc_GJFA_1009_MONOMER or MetaCyc_GJFA_5039_MONOMER

3. L-phenylalanine:pyruvate aminotransferase, EC 2.6.1.58
   pyruvate + L-phenylalanine ⇌ keto-phenylpyruvate + L-alanine zwitterion  (intracellular)
   Genes: ECs1011 or ECs2822 or ECs5036

4. L-Lysine:NAD+ 6-oxidoreductase (deaminating), EC 1.4.1.18
   H2O + L-lysinium(1+) + NAD(+) ⇌ H(+) + NADH(2-) + NH4(+) + allysine zwitterion  (intracellular)

5. (S)-2-Amino-6-oxohexanoate hydro-lyase (spontaneous), EC 1.4.1.18
   H(+) + H2O + L-1-piperideine-6-carboxylate ⇌ allysine zwitterion  (intracellular)